One subsystem of AGORA2 Salmonella enterica subsp enterica serovar Newport str CVM 19447, a genome-scale metabolic model of Salmonella enterica subsp enterica serovar Newport str CVM 19447, version 2.01: 12 reactions and 3 genes.

- 5,6-Dihydro-5-fluorouracil + Nicotinamide adenine dinucleotide phosphate <-> 5-Fluorouracil + proton + Nicotinamide adenine dinucleotide phosphate - reduced in the cytosol. Dihydrouracil Dehydrogenase (NADP) (5,6-dihydro-fluorouracil), encoded by 796737.3.2300_36.peg.
- 5-Aminosalicylic Acid (Mesalamine) + Acetyl-CoA -> N-Acetyl-5-Aminosalicylic Acid + Coenzyme A in the cytosol. 5-aminosalicylic acid acetylation, encoded by 796737.3.1330_48.peg.
- Chloramphenicol [periplasm] + proton [cytosol] + Nicotinamide adenine dinucleotide phosphate - reduced [cytosol] <-> Water [cytosol] + Nicotinamide adenine dinucleotide phosphate [cytosol] + Nitrosochloramphenicol [periplasm]. Chloramphenicol Microbiota nitroreduction, periplasmatic, no gene assigned.
- 4 proton [cytosol] + 0.5 O2 [cytosol] + Ubiquinol-8 [cytosol] -> Water [cytosol] + 4 proton [periplasm] + Ubiquinone-8 [cytosol]. Cytochrome Cbb3 oxidase (Ubiquinol), periplasmatic, no gene assigned.
- Clonazepam [periplasm] + 3 proton [cytosol] + 3 Nicotinamide adenine dinucleotide phosphate - reduced [cytosol] <-> 7-Aminoclonazepam [periplasm] + 2 Water [cytosol] + 3 Nicotinamide adenine dinucleotide phosphate [cytosol]. Clonazepam Microbiota nitroreduction, periplasmatic, no gene assigned.
- 5-Fluorocytosine + Water + proton -> 5-Fluorouracil + Ammonium in the cytosol. Cytosine Deaminase (5-Fluorocytosine), encoded by 796737.3.2026.peg.
- ATP [cytosol] + Water [cytosol] + potassium [periplasm] -> ADP [cytosol] + proton [periplasm] + potassium [cytosol] + hydrogenphosphate [cytosol]. H+/K+ Gastric/Non-Gastric P-ATPase And ABC ATPase, periplasmatic (EC 3.6.3.10, 3.6.3.12), no gene assigned.
- Acetyl-CoA + Isoniazid <-> N-Acetylisoniazid + Coenzyme A in the cytosol. 5-aminosalicylic acid acetylation, encoded by 796737.3.1330_48.peg.
- 3 proton [periplasm] + 3 Nicotinamide adenine dinucleotide phosphate - reduced [cytosol] + Nitrazepam, Benzalin, Neozepam [periplasm] <-> 7-Amino Nitrozepam [periplasm] + 2 Water [periplasm] + 3 Nicotinamide adenine dinucleotide phosphate [cytosol]. Nitrazepam Microbiota nitroreduction, periplasmatic, no gene assigned.
- 2-Demethylmenaquinol 8 [cytosol] + selenate [periplasm] -> 2-Demethylmenaquinone 8 [cytosol] + Water [periplasm] + selenite [periplasm]. Selenate reductase (2-demethylmenaquinone), periplasmatic, no gene assigned.
- Menaquinol 8 [cytosol] + selenate [periplasm] -> Water [periplasm] + Menaquinone 8 [cytosol] + selenite [periplasm]. Selenate reductase (Menaquinol), periplasmatic, no gene assigned.
- 2 proton [periplasm] + Nicotinamide adenine dinucleotide - reduced [cytosol] + Nicotinamide adenine dinucleotide phosphate [cytosol] -> 2 proton [cytosol] + Nicotinamide adenine dinucleotide [cytosol] + Nicotinamide adenine dinucleotide phosphate - reduced [cytosol]. NAD(P) transhydrogenase, periplasmatic (EC 1.6.1.1), no gene assigned.

Genes: 796737.3.2300_36.peg, 796737.3.1330_48.peg, 796737.3.2026.peg

Subsystem: Drug metabolism